# Biosynthesis of nucleotide sugars - Helicobacter pylori Shi169
KEGG pathway hhq01250
Organism: Helicobacter pylori Shi169 (Prokaryotes > Bacteria > Campylobacterota > Helicobacter)
Projected from a reference pathway through KEGG orthologs, so not all of it need apply to this organism.
Only part of this genome's gene assignments is listed here.
Class: Pathway map

[UDP-MurNAc biosynthesis, Fru-6P => UDP-MurNAc (module M00995, complete in this genome)]
1) D-Fructose 6-phosphate => D-Glucosamine 6-phosphate. L-Glutamine + D-Fructose 6-phosphate <=> L-Glutamate + D-Glucosamine 6-phosphate (R00768, EC 2.6.1.16). Catalysed by glutamine---fructose-6-phosphate transaminase (isomerizing): HPSH169_07540.
2) D-Glucosamine 6-phosphate => alpha-D-Glucosamine 1-phosphate. alpha-D-Glucosamine 1-phosphate <=> D-Glucosamine 6-phosphate (R02060, EC 5.4.2.10). Catalysed by phosphoglucosamine mutase: glmM (HPSH169_00350).
3) alpha-D-Glucosamine 1-phosphate => N-Acetyl-alpha-D-glucosamine 1-phosphate. Acetyl-CoA + alpha-D-Glucosamine 1-phosphate <=> CoA + N-Acetyl-alpha-D-glucosamine 1-phosphate (R05332, EC 2.3.1.157). Catalysed by bifunctional UDP-N-acetylglucosamine pyrophosphorylase / glucosamine-1-phosphate N-acetyltransferase: glmU (HPSH169_03485).
4) N-Acetyl-alpha-D-glucosamine 1-phosphate => UDP-N-acetyl-alpha-D-glucosamine. UTP + N-Acetyl-alpha-D-glucosamine 1-phosphate <=> Diphosphate + UDP-N-acetyl-alpha-D-glucosamine (R00416, EC 2.7.7.23). Catalysed by bifunctional UDP-N-acetylglucosamine pyrophosphorylase / glucosamine-1-phosphate N-acetyltransferase: glmU.
5) UDP-N-acetyl-alpha-D-glucosamine => UDP-N-acetyl-3-(1-carboxyvinyl)-D-glucosamine. Phosphoenolpyruvate + UDP-N-acetyl-alpha-D-glucosamine <=> UDP-N-acetyl-3-(1-carboxyvinyl)-D-glucosamine + Orthophosphate (R00660, EC 2.5.1.7). Catalysed by UDP-N-acetylglucosamine 1-carboxyvinyltransferase: HPSH169_03325.
6) UDP-N-acetyl-3-(1-carboxyvinyl)-D-glucosamine => UDP-N-acetylmuramate. UDP-N-acetylmuramate + NAD+ <=> UDP-N-acetyl-3-(1-carboxyvinyl)-D-glucosamine + NADH + H+ (R03191, EC 1.3.1.98). Catalysed by UDP-N-acetylmuramate dehydrogenase: murB (HPSH169_06955). Alternatively: UDP-N-acetylmuramate + NADP+ <=> UDP-N-acetyl-3-(1-carboxyvinyl)-D-glucosamine + NADPH + H+ (R03192, EC 1.3.1.98). Catalysed by UDP-N-acetylmuramate dehydrogenase: murB.

[CMP-Pse5Ac7Ac biosynthesis, UDP-GlcNAc => CMP-Pse5Ac7Ac (module M01007, complete in this genome)]
1) UDP-N-acetyl-alpha-D-glucosamine => UDP-2-acetamido-2,6-dideoxy-beta-L-arabino-hexos-4-ulose. UDP-N-acetyl-alpha-D-glucosamine <=> UDP-2-acetamido-2,6-dideoxy-beta-L-arabino-hexos-4-ulose + H2O (R09697, EC 4.2.1.115). Catalysed by UDP-N-acetylglucosamine 4,6-dehydratase: HPSH169_04300.
2) UDP-2-acetamido-2,6-dideoxy-beta-L-arabino-hexos-4-ulose => UDP-4-amino-4,6-dideoxy-N-acetyl-beta-L-altrosamine. UDP-4-amino-4,6-dideoxy-N-acetyl-beta-L-altrosamine + 2-Oxoglutarate <=> UDP-2-acetamido-2,6-dideoxy-beta-L-arabino-hexos-4-ulose + L-Glutamate (R09825, EC 2.6.1.92). Catalysed by UDP-4-amino-4,6-dideoxy-L-N-acetyl-beta-L-altrosamine transaminase: HPSH169_05370.
3) UDP-4-amino-4,6-dideoxy-N-acetyl-beta-L-altrosamine => UDP-2,4-bis(acetamido)-2,4,6-trideoxy-beta-L-altropyranose. UDP-4-amino-4,6-dideoxy-N-acetyl-beta-L-altrosamine + Acetyl-CoA <=> UDP-2,4-bis(acetamido)-2,4,6-trideoxy-beta-L-altropyranose + CoA (R09842, EC 2.3.1.202). Catalysed by UDP-4-amino-4,6-dideoxy-N-acetyl-beta-L-altrosamine N-acetyltransferase: HPSH169_01820.
4) UDP-2,4-bis(acetamido)-2,4,6-trideoxy-beta-L-altropyranose => 2,4-Bis(acetamido)-2,4,6-trideoxy-beta-L-altropyranose. UDP-2,4-bis(acetamido)-2,4,6-trideoxy-beta-L-altropyranose + H2O <=> 2,4-Bis(acetamido)-2,4,6-trideoxy-beta-L-altropyranose + UDP (R09834, EC 3.6.1.57). Catalysed by UDP-2,4-diacetamido-2,4,6-trideoxy-beta-L-altropyranose hydrolase: HPSH169_01815.
5) 2,4-Bis(acetamido)-2,4,6-trideoxy-beta-L-altropyranose => Pseudaminic acid. 2,4-Bis(acetamido)-2,4,6-trideoxy-beta-L-altropyranose + Phosphoenolpyruvate + H2O <=> Pseudaminic acid + Orthophosphate (R09841, EC 2.5.1.97). Catalysed by pseudaminic acid synthase: HPSH169_00865.
6) Pseudaminic acid => CMP-pseudaminic acid. Pseudaminic acid + CTP <=> CMP-pseudaminic acid + Diphosphate (R09843, EC 2.7.7.81). Catalysed by pseudaminic acid cytidylyltransferase: HPSH169_01810.

[ADP-LDmanHep biosynthesis, sedoheptulose-7P => ADP-LDmanHep (module M00064, complete in this genome)]
1) Sedoheptulose 7-phosphate <=> D-glycero-beta-D-manno-Heptose 7-phosphate (R05645, EC 5.3.1.28). Catalysed by D-sedoheptulose 7-phosphate isomerase: HPSH169_04385.
2) D-glycero-beta-D-manno-Heptose 7-phosphate => D-glycero-beta-D-manno-Heptose 1,7-bisphosphate. ATP + D-glycero-beta-D-manno-Heptose 7-phosphate <=> ADP + D-glycero-beta-D-manno-Heptose 1,7-bisphosphate (R05646, EC 2.7.1.167). Catalysed by D-beta-D-heptose 7-phosphate kinase / D-beta-D-heptose 1-phosphate adenosyltransferase: HPSH169_04390.
3) D-glycero-beta-D-manno-Heptose 1,7-bisphosphate => D-glycero-beta-D-manno-Heptose 1-phosphate. D-glycero-beta-D-manno-Heptose 1,7-bisphosphate + H2O <=> D-glycero-beta-D-manno-Heptose 1-phosphate + Orthophosphate (R05647, EC 3.1.3.82). Catalysed by D-glycero-D-manno-heptose 1,7-bisphosphate phosphatase: HPSH169_04400.
4) D-glycero-beta-D-manno-Heptose 1-phosphate => ADP-D-glycero-beta-D-manno-heptose. ATP + D-glycero-beta-D-manno-Heptose 1-phosphate <=> Diphosphate + ADP-D-glycero-beta-D-manno-heptose (R05644, EC 2.7.7.70). Catalysed by D-beta-D-heptose 7-phosphate kinase / D-beta-D-heptose 1-phosphate adenosyltransferase: HPSH169_04390.
5) ADP-D-glycero-beta-D-manno-heptose <=> ADP-L-glycero-beta-D-manno-heptose (R05176, EC 5.1.3.20). Catalysed by ADP-L-glycero-D-manno-heptose 6-epimerase: HPSH169_04395.

[CMP-KDO biosynthesis, ribulose-5P => CMP-KDO (module M00063, complete in this genome)]
1) D-Ribulose 5-phosphate => D-Arabinose 5-phosphate. D-Arabinose 5-phosphate <=> D-Ribulose 5-phosphate (R01530, EC 5.3.1.13). Catalysed by arabinose-5-phosphate isomerase: HPSH169_07000.
2) D-Arabinose 5-phosphate => 3-Deoxy-D-manno-octulosonate 8-phosphate. 3-Deoxy-D-manno-octulosonate 8-phosphate + Orthophosphate <=> Phosphoenolpyruvate + D-Arabinose 5-phosphate + H2O (R03254, EC 2.5.1.55). Catalysed by 2-dehydro-3-deoxyphosphooctonate aldolase (KDO 8-P synthase): HPSH169_00015.
3) 3-Deoxy-D-manno-octulosonate 8-phosphate => 3-Deoxy-D-manno-octulosonate. 3-Deoxy-D-manno-octulosonate 8-phosphate + H2O <=> 3-Deoxy-D-manno-octulosonate + Orthophosphate (R03350, EC 3.1.3.45). Catalysed by 3-deoxy-D-manno-octulosonate 8-phosphate phosphatase (KDO 8-P phosphatase): HPSH169_07865.
4) 3-Deoxy-D-manno-octulosonate => CMP-3-deoxy-D-manno-octulosonate. CTP + 3-Deoxy-D-manno-octulosonate <=> Diphosphate + CMP-3-deoxy-D-manno-octulosonate (R03351, EC 2.7.7.38). Catalysed by 3-deoxy-manno-octulosonate cytidylyltransferase (CMP-KDO synthetase): HPSH169_01320.

[UDP-Glc biosynthesis, Glc => UDP-Glc (module M00549, complete in this genome)]
1) alpha-D-Glucose => alpha-D-Glucose 6-phosphate. ATP + alpha-D-Glucose <=> ADP + alpha-D-Glucose 6-phosphate (R01786, EC 2.7.1.2). Catalysed by glucokinase: glk (HPSH169_05440).
2) alpha-D-Glucose 6-phosphate => D-Glucose 1-phosphate. D-Glucose 1-phosphate <=> alpha-D-Glucose 6-phosphate (R00959, EC 5.4.2.2). Catalysed by phosphomannomutase / phosphoglucomutase: HPSH169_06345.
3) D-Glucose 1-phosphate => UDP-glucose. UTP + D-Glucose 1-phosphate <=> Diphosphate + UDP-glucose (R00289, EC 2.7.7.9). Catalysed by UTP--glucose-1-phosphate uridylyltransferase: HPSH169_03315.

[GDP-L-Fuc biosynthesis, GDP-Man => GDP-L-Fuc (module M01016, complete in this genome)]
1) GDP-mannose => GDP-4-dehydro-6-deoxy-D-mannose. GDP-mannose <=> GDP-4-dehydro-6-deoxy-D-mannose + H2O (R00888, EC 4.2.1.47). Catalysed by GDPmannose 4,6-dehydratase: HPSH169_00205.
2) GDP-4-dehydro-6-deoxy-D-mannose => GDP-L-fucose. GDP-L-fucose + NADP+ <=> GDP-4-dehydro-6-deoxy-D-mannose + NADPH + H+ (R05692, EC 1.1.1.271). Catalysed by GDP-L-fucose synthase: HPSH169_00210.

[GDP-D-Rha4N biosynthesis, Fru-6P => GDP-D-Rha4N (module M01006, partly present)]
1) D-Fructose 6-phosphate <=> D-Mannose 6-phosphate. Reaction R00772.
2) D-Mannose 6-phosphate <=> D-Mannose 1-phosphate (R01818, EC 5.4.2.8). Catalysed by phosphomannomutase / phosphoglucomutase: HPSH169_06345.
3) D-Mannose 1-phosphate => GDP-mannose. GTP + D-Mannose 1-phosphate <=> Diphosphate + GDP-mannose (R00885, EC 2.7.7.13). Catalysed by mannose-1-phosphate guanylyltransferase: HPSH169_00200.
4) GDP-mannose => GDP-4-dehydro-6-deoxy-D-mannose. Reaction R00888 (HPSH169_00205), as in step 1 of module M01016.
5) GDP-4-dehydro-6-deoxy-D-mannose => GDP-4-amino-4,6-dideoxy-alpha-D-mannose. Reaction R10460.

[GDP-DDmanHep biosynthesis, sedoheptulose-7P => GDP-DDmanHep (module M01028, partly present)]
1) Sedoheptulose 7-phosphate <=> D-glycero-alpha-D-manno-Heptose 7-phosphate (R09769, EC 5.3.1.28). Catalysed by D-sedoheptulose 7-phosphate isomerase: HPSH169_04385.
2) D-glycero-alpha-D-manno-Heptose 7-phosphate => D-glycero-alpha-D-manno-Heptose 1,7-bisphosphate. Reaction R09770.
3) D-glycero-alpha-D-manno-Heptose 1,7-bisphosphate => D-glycero-alpha-D-manno-Heptose 1-phosphate. D-glycero-alpha-D-manno-Heptose 1,7-bisphosphate + H2O <=> D-glycero-alpha-D-manno-Heptose 1-phosphate + Orthophosphate (R09771, EC 3.1.3.83). Catalysed by D-glycero-D-manno-heptose 1,7-bisphosphate phosphatase: HPSH169_04400.
4) D-glycero-alpha-D-manno-Heptose 1-phosphate => GDP-D-glycero-alpha-D-manno-heptose. Reaction R09772.

[Further reactions]
- UDP-N-acetyl-alpha-D-glucosamine => N-Acetyl-D-mannosamine. UDP-N-acetyl-alpha-D-glucosamine + H2O <=> N-Acetyl-D-mannosamine + UDP (R00414, EC 3.2.1.183). Catalysed by UDP-N-acetylglucosamine 2-epimerase (hydrolysing): HPSH169_04330.
- UDP-N-acetyl-2-amino-2-deoxy-D-glucuronate => UDP-2-acetamido-2-deoxy-alpha-D-ribo-hex-3-uluronate. UDP-N-acetyl-2-amino-2-deoxy-D-glucuronate + NAD+ <=> UDP-2-acetamido-2-deoxy-alpha-D-ribo-hex-3-uluronate + NADH + H+ (R10140, EC 1.1.1.335). Catalysed by UDP-N-acetyl-2-amino-2-deoxyglucuronate dehydrogenase: HPSH169_03465.
- N,N'-Diacetyllegionaminate => CMP-N,N'-diacetyllegionaminate. CTP + N,N'-Diacetyllegionaminate <=> CMP-N,N'-diacetyllegionaminate + Diphosphate (R10182, EC 2.7.7.82). Catalysed by CMP-N,N'-diacetyllegionaminic acid synthase: HPSH169_04325.
- UDP-glucose <=> UDP-alpha-D-galactose (R00291, EC 5.1.3.2). Catalysed by UDP-glucose 4-epimerase: HPSH169_05395.
- alpha-D-Glucose 6-phosphate <=> D-Fructose 6-phosphate (R13199, EC 5.3.1.9). Catalysed by glucose-6-phosphate isomerase: pgi (HPSH169_05780).

[Modules complete in this genome]
- CMP-KDO biosynthesis, ribulose-5P => CMP-KDO (M00063)
- ADP-LDmanHep biosynthesis, sedoheptulose-7P => ADP-LDmanHep (M00064)
- UDP-Glc biosynthesis, Glc => UDP-Glc (M00549)
- UDP-GlcNAc biosynthesis, prokaryotes, Fru-6P => UDP-GlcNAc (M00909)
- UDP-MurNAc biosynthesis, Fru-6P => UDP-MurNAc (M00995)
- GDP-L-Fuc biosynthesis, GDP-Man => GDP-L-Fuc (M01016)
- CMP-Pse5Ac7Ac biosynthesis, UDP-GlcNAc => CMP-Pse5Ac7Ac (M01007)
